Pathway: Biosynthesis of cofactors - Corynebacterium wankanglinii
KEGG pathway cwk01240
Organism: Corynebacterium wankanglinii (Prokaryotes > Bacteria > Actinomycetota > Corynebacterium)
Genes are placed on KEGG's reference pathway by orthology. The organism may not use every step.
Class: Pathway map

Heme biosynthesis, bacteria, glutamyl-tRNA => coproporphyrin III => heme (module M00926, complete in this genome)
(1) L-Glutamyl-tRNA(Glu) => (S)-4-Amino-5-oxopentanoate. L-Glutamyl-tRNA(Glu) + NADPH + H+ <=> (S)-4-Amino-5-oxopentanoate + tRNA(Glu) + NADP+ (R04109, EC 1.2.1.70). Catalysed by glutamyl-tRNA reductase: IA203_01870.
(2) (S)-4-Amino-5-oxopentanoate => 5-Aminolevulinate. 5-Aminolevulinate <=> (S)-4-Amino-5-oxopentanoate (R02272, EC 5.4.3.8). Catalysed by glutamate-1-semialdehyde 2,1-aminomutase: hemL (IA203_01925).
(3) 5-Aminolevulinate => Porphobilinogen. 2 5-Aminolevulinate <=> Porphobilinogen + 2 H2O (R00036, EC 4.2.1.24). Catalysed by porphobilinogen synthase: hemB (IA203_01885).
(4) Porphobilinogen => Hydroxymethylbilane. 4 Porphobilinogen + H2O <=> Hydroxymethylbilane + 4 Ammonia (R00084, EC 2.5.1.61). Catalysed by hydroxymethylbilane synthase: hemC (IA203_01875).
(5) Hydroxymethylbilane => Uroporphyrinogen III. Hydroxymethylbilane <=> Uroporphyrinogen III + H2O (R03165, EC 4.2.1.75). Catalysed by uroporphyrinogen III methyltransferase / synthase: IA203_01880.
(6) Uroporphyrinogen III => Coproporphyrinogen III. Uroporphyrinogen III <=> Coproporphyrinogen III + 4 CO2 (R03197, EC 4.1.1.37). Catalysed by uroporphyrinogen decarboxylase: hemE (IA203_01905).
(7) Coproporphyrinogen III => Coproporphyrin III. Coproporphyrinogen III + 3 Oxygen <=> Coproporphyrin III + 3 Hydrogen peroxide (R04178, EC 1.3.3.15). Catalysed by protoporphyrinogen/coproporphyrinogen III oxidase: IA203_01910.
(8) Coproporphyrin III => Fe-coproporphyrin III. Fe-coproporphyrin III + 2 H+ <=> Coproporphyrin III + Fe2+ (R11329, EC 4.99.1.9). Catalysed by protoporphyrin/coproporphyrin ferrochelatase: IA203_06675.
(9) Fe-coproporphyrin III => Heme. Fe-coproporphyrin III + 2 Hydrogen peroxide <=> Heme + 2 CO2 + 4 H2O (R11522, EC 1.3.98.5). Catalysed by hydrogen peroxide-dependent heme synthase: IA203_07260.

Coenzyme A biosynthesis, pantothenate => CoA (module M00120, complete in this genome)
(1) Pantothenate => D-4'-Phosphopantothenate. ATP + Pantothenate <=> ADP + D-4'-Phosphopantothenate (R03018, EC 2.7.1.33). Catalysed by type I pantothenate kinase: IA203_04485.
(2) D-4'-Phosphopantothenate => (R)-4'-Phosphopantothenoyl-L-cysteine. CTP + D-4'-Phosphopantothenate + L-Cysteine <=> CMP + Diphosphate + (R)-4'-Phosphopantothenoyl-L-cysteine (R04231, EC 6.3.2.5). Catalysed by phosphopantothenoylcysteine decarboxylase / phosphopantothenate---cysteine ligase: coaBC (IA203_06930).
(3) (R)-4'-Phosphopantothenoyl-L-cysteine => Pantetheine 4'-phosphate. (R)-4'-Phosphopantothenoyl-L-cysteine <=> Pantetheine 4'-phosphate + CO2 (R03269, EC 4.1.1.36). Catalysed by phosphopantothenoylcysteine decarboxylase / phosphopantothenate---cysteine ligase: coaBC.
(4) Pantetheine 4'-phosphate => Dephospho-CoA. ATP + Pantetheine 4'-phosphate <=> Diphosphate + Dephospho-CoA (R03035, EC 2.7.7.3). Catalysed by pantetheine-phosphate adenylyltransferase: coaD (IA203_05930).
(5) Dephospho-CoA => CoA. ATP + Dephospho-CoA <=> ADP + CoA (R00130, EC 2.7.1.24). Catalysed by dephospho-CoA kinase: IA203_05985.

Lipoic acid biosynthesis, plants and bacteria, octanoyl-ACP => dihydrolipoyl-E2/H (module M00881, complete in this genome)
(1) Octanoyl-[acp] => [Lipoyl-carrier protein E2]-N6-octanoyl-L-lysine. Octanoyl-[acp] + Lipoyl-carrier protein E2 <=> [Lipoyl-carrier protein E2]-N6-octanoyl-L-lysine + Acyl-carrier protein (R12427, EC 2.3.1.181). Catalysed by lipoyl(octanoyl) transferase: lipB (IA203_08425).
(2) [Lipoyl-carrier protein E2]-N6-octanoyl-L-lysine => Enzyme N6-(dihydrolipoyl)lysine. [Lipoyl-carrier protein E2]-N6-octanoyl-L-lysine + [Fe-S] cluster scaffold protein carrying a [4Fe-4S]2+ cluster + 2 S-Adenosyl-L-methionine + 2 Reduced [2Fe-2S] ferredoxin + 8 H+ <=> Enzyme N6-(dihydrolipoyl)lysine + [Fe-S] cluster scaffold protein + 2 Hydrogen sulfide + 4 Fe2+ + 2 L-Methionine + 2 5'-Deoxyadenosine + 2 Oxidized [2Fe-2S] ferredoxin (R12423, EC 2.8.1.8). Catalysed by lipoyl synthase: lipA (IA203_08430).
(3) From the substrate of step 1: Octanoyl-[acp] => [Glycine cleavage system H]-N6-octanoyl-L-lysine. Octanoyl-[acp] + Glycine cleavage system H <=> [Glycine cleavage system H]-N6-octanoyl-L-lysine + Acyl-carrier protein (R12428, EC 2.3.1.181). Catalysed by lipoyl(octanoyl) transferase: lipB.
(4) [Glycine cleavage system H]-N6-octanoyl-L-lysine => Dihydrolipoylprotein. [Glycine cleavage system H]-N6-octanoyl-L-lysine + [Fe-S] cluster scaffold protein carrying a [4Fe-4S]2+ cluster + 2 S-Adenosyl-L-methionine + 2 Reduced [2Fe-2S] ferredoxin + 8 H+ <=> Dihydrolipoylprotein + [Fe-S] cluster scaffold protein + 2 Hydrogen sulfide + 4 Fe2+ + 2 L-Methionine + 2 5'-Deoxyadenosine + 2 Oxidized [2Fe-2S] ferredoxin (R12424, EC 2.8.1.8). Catalysed by lipoyl synthase: lipA.

Heme biosynthesis, plants and bacteria, glutamate => heme (module M00121, partly present)
(1) L-Glutamate => L-Glutamyl-tRNA(Glu). tRNA(Glu) + L-Glutamate + ATP <=> L-Glutamyl-tRNA(Glu) + Diphosphate + AMP (R05578, EC 6.1.1.17). Catalysed by glutamyl-tRNA synthetase: gluQRS (IA203_01265), IA203_05770.
(2) L-Glutamyl-tRNA(Glu) => (S)-4-Amino-5-oxopentanoate. Reaction R04109 (IA203_01870), as in step 1 of module M00926.
(3) (S)-4-Amino-5-oxopentanoate => 5-Aminolevulinate. Reaction R02272 (hemL), as in step 2 of module M00926.
(4) 5-Aminolevulinate => Porphobilinogen. Reaction R00036 (hemB), as in step 3 of module M00926.
(5) Porphobilinogen => Hydroxymethylbilane. Reaction R00084 (hemC), as in step 4 of module M00926.
(6) Hydroxymethylbilane => Uroporphyrinogen III. Reaction R03165 (IA203_01880), as in step 5 of module M00926.
(7) Uroporphyrinogen III => Coproporphyrinogen III. Reaction R03197 (hemE), as in step 6 of module M00926.
(8) Coproporphyrinogen III => Protoporphyrinogen IX. Reaction R03220 or R06895. No gene is listed for this step.
(9) Protoporphyrinogen IX => Protoporphyrin. Protoporphyrinogen IX + 3 Oxygen <=> Protoporphyrin + 3 Hydrogen peroxide (R03222, EC 1.3.3.4). Catalysed by protoporphyrinogen/coproporphyrinogen III oxidase: IA203_01910.
(10) Protoporphyrin => Heme. Protoporphyrin + Fe2+ <=> Heme + 2 H+ (R00310, EC 4.98.1.1). Catalysed by protoporphyrin/coproporphyrin ferrochelatase: IA203_06675.

Menaquinone biosynthesis, chorismate (+ polyprenyl-PP) => menaquinol (module M00116, partly present)
(1) Chorismate <=> Isochorismate. Reaction R01717. No gene is listed for this step.
(2) Isochorismate => 2-Succinyl-5-enolpyruvyl-6-hydroxy-3-cyclohexene-1-carboxylate. Isochorismate + 2-Oxoglutarate <=> 2-Succinyl-5-enolpyruvyl-6-hydroxy-3-cyclohexene-1-carboxylate + CO2 (R08165, EC 2.2.1.9). Catalysed by 2-succinyl-5-enolpyruvyl-6-hydroxy-3-cyclohexene-1-carboxylate synthase: IA203_02145.
(3) 2-Succinyl-5-enolpyruvyl-6-hydroxy-3-cyclohexene-1-carboxylate => (1R,6R)-6-Hydroxy-2-succinylcyclohexa-2,4-diene-1-carboxylate. Reaction R08166. No gene is listed for this step.
(4) (1R,6R)-6-Hydroxy-2-succinylcyclohexa-2,4-diene-1-carboxylate => 2-Succinylbenzoate. 2-Succinylbenzoate + H2O <=> (1R,6R)-6-Hydroxy-2-succinylcyclohexa-2,4-diene-1-carboxylate (R04031, EC 4.2.1.113). Catalysed by o-succinylbenzoate synthase: IA203_02130.
(5) 2-Succinylbenzoate => 2-Succinylbenzoyl-CoA. ATP + 2-Succinylbenzoate + CoA <=> AMP + Diphosphate + 2-Succinylbenzoyl-CoA (R04030, EC 6.2.1.26). Catalysed by o-succinylbenzoate---CoA ligase: IA203_02055, IA203_02065.
(6) 2-Succinylbenzoyl-CoA => 1,4-Dihydroxy-2-naphthoyl-CoA. 2-Succinylbenzoyl-CoA <=> 1,4-Dihydroxy-2-naphthoyl-CoA + H2O (R07263, EC 4.1.3.36). Catalysed by naphthoate synthase: IA203_02110.
(7) 1,4-Dihydroxy-2-naphthoyl-CoA => 1,4-Dihydroxy-2-naphthoate. Reaction R07262. No gene is listed for this step.
(8) 1,4-Dihydroxy-2-naphthoate + all-trans-Polyprenyl diphosphate => Demethylmenaquinol. all-trans-Polyprenyl diphosphate + 1,4-Dihydroxy-2-naphthoate <=> Demethylmenaquinol + Diphosphate + CO2 (R10757, EC 2.5.1.74). Catalysed by 1,4-dihydroxy-2-naphthoate polyprenyltransferase: IA203_01995.
(9) Demethylmenaquinol => Menaquinol. Demethylmenaquinol + S-Adenosyl-L-methionine <=> Menaquinol + S-Adenosyl-L-homocysteine (R09736, EC 2.1.1.163). Catalysed by demethylmenaquinone methyltransferase / 2-methoxy-6-polyprenyl-1,4-benzoquinol methylase: IA203_02190.

NAD biosynthesis, aspartate => quinolinate => NAD (module M00115, partly present)
(1) L-Aspartate => Iminoaspartate. Reaction R00481 or R07410 or R07407. No gene is listed for this step.
(2) Iminoaspartate => Quinolinate. Quinolinate + 2 H2O + Orthophosphate <=> Iminoaspartate + Glycerone phosphate (R04292, EC 2.5.1.72). Catalysed by quinolinate synthase: nadA (IA203_05655).
(3) Quinolinate => Nicotinate D-ribonucleotide. Nicotinate D-ribonucleotide + Diphosphate + CO2 <=> Quinolinate + 5-Phospho-alpha-D-ribose 1-diphosphate (R03348, EC 2.4.2.19). Catalysed by nicotinate-nucleotide pyrophosphorylase (carboxylating): IA203_05650.
(4) Nicotinate D-ribonucleotide => Deamino-NAD+. ATP + Nicotinate D-ribonucleotide <=> Diphosphate + Deamino-NAD+ (R03005, EC 2.7.7.18). Catalysed by nicotinate-nucleotide adenylyltransferase: IA203_09260.
(5) Deamino-NAD+ => NAD+. ATP + Deamino-NAD+ + Ammonia <=> AMP + Diphosphate + NAD+ (R00189, EC 6.3.1.5). Catalysed by NAD+ synthase: nadE (IA203_09745).

Biotin biosynthesis, pimeloyl-ACP/CoA => biotin (module M00123, partly present)
(1) Pimeloyl-[acyl-carrier protein] => 8-Amino-7-oxononanoate. Pimeloyl-[acyl-carrier protein] + L-Alanine <=> 8-Amino-7-oxononanoate + Acyl-carrier protein + CO2 (R10124, EC 2.3.1.47). Catalysed by 8-amino-7-oxononanoate synthase: IA203_07475.
(2) New starting compound: Pimeloyl-CoA => 8-Amino-7-oxononanoate. Pimeloyl-CoA + L-Alanine <=> 8-Amino-7-oxononanoate + CoA + CO2 (R03210, EC 2.3.1.47). Catalysed by 8-amino-7-oxononanoate synthase: IA203_07475.
(3) 8-Amino-7-oxononanoate => 7,8-Diaminononanoate. S-Adenosyl-L-methionine + 8-Amino-7-oxononanoate <=> S-Adenosyl-4-methylthio-2-oxobutanoate + 7,8-Diaminononanoate (R03231, EC 2.6.1.62). Catalysed by adenosylmethionine---8-amino-7-oxononanoate aminotransferase: IA203_04280.
(4) 7,8-Diaminononanoate => Dethiobiotin. ATP + 7,8-Diaminononanoate + CO2 <=> ADP + Orthophosphate + Dethiobiotin (R03182, EC 6.3.3.3). Catalysed by dethiobiotin synthetase: bioD (IA203_04285).
(5) Dethiobiotin => Biotin. Reaction R01078. No gene is listed for this step.

Pyrimidine ribonucleotide biosynthesis, UMP => UDP/UTP,CDP/CTP (module M00052, partly present)
(1) UMP <=> UDP. ATP + UMP <=> ADP + UDP (R00158, EC 2.7.4.22). Catalysed by uridylate kinase: IA203_07795.
(2) UDP <=> UTP. ATP + UDP <=> ADP + UTP (R00156, EC 2.7.4.6). Catalysed by nucleoside-diphosphate kinase: ndk (IA203_09330).
(3) UTP => CTP. Reaction R00571 or R00573. No gene is listed for this step.
(4) CTP <=> CDP. ATP + CDP <=> ADP + CTP (R00570, EC 2.7.4.6). Catalysed by nucleoside-diphosphate kinase: ndk.

C1-unit interconversion, prokaryotes (module M00140, partly present)
(1) Tetrahydrofolate => 5,10-Methylenetetrahydrofolate. Reaction R00945. No gene is listed for this step.
(2) 5,10-Methylenetetrahydrofolate <=> 5,10-Methenyltetrahydrofolate. 5,10-Methylenetetrahydrofolate + NADP+ <=> 5,10-Methenyltetrahydrofolate + NADPH (R01220, EC 1.5.1.5). Catalysed by methylenetetrahydrofolate dehydrogenase (NADP+) / methenyltetrahydrofolate cyclohydrolase: IA203_02830.
(3) 5,10-Methenyltetrahydrofolate <=> 10-Formyltetrahydrofolate. 5,10-Methenyltetrahydrofolate + H2O <=> 10-Formyltetrahydrofolate + H+ (R01655, EC 3.5.4.9). Catalysed by methylenetetrahydrofolate dehydrogenase (NADP+) / methenyltetrahydrofolate cyclohydrolase: IA203_02830.
(4) 10-Formyltetrahydrofolate => Tetrahydrofolate. Tetrahydrofolate + Formate + ATP <=> ADP + Orthophosphate + 10-Formyltetrahydrofolate (R00943, EC 6.3.4.3). Catalysed by formate--tetrahydrofolate ligase: IA203_06565.

Adenine ribonucleotide biosynthesis, IMP => ADP,ATP (module M00049, partly present)
(1) IMP => N6-(1,2-Dicarboxyethyl)-AMP. Reaction R01135. No gene is listed for this step.
(2) N6-(1,2-Dicarboxyethyl)-AMP => AMP. Reaction R01083. No gene is listed for this step.
(3) AMP => ADP. ATP + AMP <=> 2 ADP (R00127, EC 2.7.4.3). Catalysed by adenylate kinase: IA203_02495.
(4) ADP => ATP. ATP + NDP <=> ADP + Nucleoside triphosphate (R00331, EC 2.7.4.6). Catalysed by nucleoside-diphosphate kinase: ndk.

Further reactions
Uroporphyrinogen III => Precorrin 2. 2 S-Adenosyl-L-methionine + Uroporphyrinogen III <=> 2 S-Adenosyl-L-homocysteine + Precorrin 2 (R03194, EC 2.1.1.107). Catalysed by uroporphyrin-III C-methyltransferase: cobA (IA203_07710); uroporphyrinogen III methyltransferase / synthase: IA203_01880.
GTP => 2,5-Diamino-6-(5-phospho-D-ribosylamino)pyrimidin-4(3H)-one. GTP + 4 H2O <=> Formate + 2,5-Diamino-6-(5-phospho-D-ribosylamino)pyrimidin-4(3H)-one + 2 Orthophosphate (R00425, EC 3.5.4.25). Catalysed by 3,4-dihydroxy 2-butanone 4-phosphate synthase / GTP cyclohydrolase II: IA203_06875.
2,5-Diamino-6-(5-phospho-D-ribosylamino)pyrimidin-4(3H)-one => 5-Amino-6-(5'-phosphoribosylamino)uracil. 2,5-Diamino-6-(5-phospho-D-ribosylamino)pyrimidin-4(3H)-one + H2O <=> 5-Amino-6-(5'-phosphoribosylamino)uracil + Ammonia (R03459, EC 3.5.4.26). Catalysed by diaminohydroxyphosphoribosylaminopyrimidine deaminase / 5-amino-6-(5-phosphoribosylamino)uracil reductase: ribD (IA203_06885).
5-Amino-6-(5'-phosphoribosylamino)uracil => 5-Amino-6-(5'-phospho-D-ribitylamino)uracil. 5-Amino-6-(5'-phospho-D-ribitylamino)uracil + NADP+ <=> 5-Amino-6-(5'-phosphoribosylamino)uracil + NADPH + H+ (R03458, EC 1.1.1.193). Catalysed by diaminohydroxyphosphoribosylaminopyrimidine deaminase / 5-amino-6-(5-phosphoribosylamino)uracil reductase: ribD.
D-Ribulose 5-phosphate => L-3,4-Dihydroxybutan-2-one 4-phosphate. D-Ribulose 5-phosphate <=> L-3,4-Dihydroxybutan-2-one 4-phosphate + Formate (R07281, EC 4.1.99.12). Catalysed by 3,4-dihydroxy 2-butanone 4-phosphate synthase / GTP cyclohydrolase II: IA203_06875.
5-Amino-6-(1-D-ribitylamino)uracil + L-3,4-Dihydroxybutan-2-one 4-phosphate => 6,7-Dimethyl-8-(D-ribityl)lumazine. 5-Amino-6-(1-D-ribitylamino)uracil + L-3,4-Dihydroxybutan-2-one 4-phosphate <=> 6,7-Dimethyl-8-(D-ribityl)lumazine + 2 H2O + Orthophosphate (R04457, EC 2.5.1.78). Catalysed by 6,7-dimethyl-8-ribityllumazine synthase: IA203_06870.
Riboflavin => FMN. ATP + Riboflavin <=> ADP + FMN (R00549, EC 2.7.1.26). Catalysed by riboflavin kinase / FMN adenylyltransferase: IA203_07615.
FMN => FAD. ATP + FMN <=> Diphosphate + FAD (R00161, EC 2.7.7.2). Catalysed by riboflavin kinase / FMN adenylyltransferase: IA203_07615.
1-Deoxy-D-xylulose 5-phosphate + Iminoglycine + Thiocarboxy-[sulfur-carrier protein] => 2-[(2R,5Z)-2-Carboxy-4-methylthiazol-5(2H)-ylidene]ethyl phosphate. 1-Deoxy-D-xylulose 5-phosphate + Iminoglycine + Thiocarboxy-[sulfur-carrier protein] <=> 2-[(2R,5Z)-2-Carboxy-4-methylthiazol-5(2H)-ylidene]ethyl phosphate + Sulfur-carrier protein + 2 H2O (R10247, EC 2.8.1.10). Catalysed by thiazole synthase: IA203_03460.
4-Amino-2-methyl-5-(phosphooxymethyl)pyrimidine => 4-Amino-5-hydroxymethyl-2-methylpyrimidine diphosphate. ATP + 4-Amino-2-methyl-5-(phosphooxymethyl)pyrimidine <=> ADP + 4-Amino-5-hydroxymethyl-2-methylpyrimidine diphosphate (R04509, EC 2.7.4.7). Catalysed by hydroxymethylpyrimidine kinase / phosphomethylpyrimidine kinase / thiamine-phosphate diphosphorylase: thiD (IA203_02405).
4-Amino-5-hydroxymethyl-2-methylpyrimidine diphosphate + 2-(2-Carboxy-4-methylthiazol-5-yl)ethyl phosphate => Thiamin monophosphate. 4-Amino-5-hydroxymethyl-2-methylpyrimidine diphosphate + 2-(2-Carboxy-4-methylthiazol-5-yl)ethyl phosphate <=> Thiamin monophosphate + Diphosphate + CO2 (R10712, EC 2.5.1.3). Catalysed by thiamine-phosphate pyrophosphorylase: IA203_03475; hydroxymethylpyrimidine kinase / phosphomethylpyrimidine kinase / thiamine-phosphate diphosphorylase: thiD.
Thiamin monophosphate => Thiamin diphosphate. ATP + Thiamin monophosphate <=> ADP + Thiamin diphosphate (R00617, EC 2.7.4.16). Catalysed by thiamine-monophosphate kinase: IA203_05905.
2-Methoxy-6-all-trans-polyprenyl-1,4-benzoquinol => 5-Methoxy-2-methyl-3-(all-trans-polyprenyl)benzene-1,4-diol. S-Adenosyl-L-methionine + 2-Methoxy-6-all-trans-polyprenyl-1,4-benzoquinol <=> S-Adenosyl-L-homocysteine + 5-Methoxy-2-methyl-3-(all-trans-polyprenyl)benzene-1,4-diol (R09737, EC 2.1.1.201). Catalysed by demethylmenaquinone methyltransferase / 2-methoxy-6-polyprenyl-1,4-benzoquinol methylase: IA203_02190.
Dimethylbenzimidazole => N1-(5-Phospho-alpha-D-ribosyl)-5,6-dimethylbenzimidazole. Nicotinate D-ribonucleotide + Dimethylbenzimidazole <=> Nicotinate + N1-(5-Phospho-alpha-D-ribosyl)-5,6-dimethylbenzimidazole + H+ (R04148, EC 2.4.2.21). Catalysed by nicotinate-nucleotide--dimethylbenzimidazole phosphoribosyltransferase: IA203_08380.
N1-(5-Phospho-alpha-D-ribosyl)-5,6-dimethylbenzimidazole => alpha-Ribazole. N1-(5-Phospho-alpha-D-ribosyl)-5,6-dimethylbenzimidazole + H2O <=> alpha-Ribazole + Orthophosphate (R04594, EC 3.1.3.73). Catalysed by ribonuclease H / adenosylcobalamin/alpha-ribazole phosphatase: IA203_08540.
Glycine => Iminoglycine. Glycine + Oxygen <=> Iminoglycine + Hydrogen peroxide (R07463, EC 1.4.3.19). Catalysed by glycine oxidase: thiO (IA203_03470).
D-Fructose 6-phosphate => D-Mannose 6-phosphate. D-Mannose 6-phosphate <=> D-Fructose 6-phosphate (R00772, EC 5.3.1.8). Catalysed by mannose-6-phosphate isomerase: manA (IA203_03140).
Dihydropteroate => Dihydrofolate. ATP + Dihydropteroate + L-Glutamate <=> ADP + Orthophosphate + Dihydrofolate (R02237, EC 6.3.2.12, 6.3.2.17). Catalysed by dihydrofolate synthase / folylpolyglutamate synthase: IA203_09350.
Dihydrofolate <=> Tetrahydrofolate. Tetrahydrofolate + NAD+ <=> Dihydrofolate + NADH + H+ (R00936, EC 1.5.1.3). Catalysed by dihydrofolate reductase: IA203_03835.
Dihydrofolate <=> Tetrahydrofolate. Tetrahydrofolate + NADP+ <=> Dihydrofolate + NADPH + H+ (R00939, EC 1.5.1.3). Catalysed by dihydrofolate reductase: IA203_03835.
2-Oxo-3-hydroxy-4-phosphobutanoate <=> O-Phospho-4-hydroxy-L-threonine. O-Phospho-4-hydroxy-L-threonine + 2-Oxoglutarate <=> 2-Oxo-3-hydroxy-4-phosphobutanoate + L-Glutamate (R05085, EC 2.6.1.52). Catalysed by phosphoserine aminotransferase: IA203_03765.
Pyridoxine phosphate => Pyridoxal phosphate. Pyridoxine phosphate + Oxygen <=> Hydrogen peroxide + Pyridoxal phosphate (R00278, EC 1.4.3.5). Catalysed by pyridoxamine 5'-phosphate oxidase: IA203_04890.
L-Glutamine => Carbamoyl phosphate. 2 ATP + L-Glutamine + HCO3- + H2O <=> 2 ADP + Orthophosphate + L-Glutamate + Carbamoyl phosphate (R00575, EC 6.3.5.5). Catalysed by carbamoyl-phosphate synthase large subunit: carB (IA203_06955); carbamoyl-phosphate synthase small subunit: carA (IA203_06960).
Carbamoyl phosphate => N-Carbamoyl-L-aspartate. Carbamoyl phosphate + L-Aspartate <=> Orthophosphate + N-Carbamoyl-L-aspartate (R01397, EC 2.1.3.2). Catalysed by aspartate carbamoyltransferase catalytic subunit: IA203_06970.
(S)-Dihydroorotate => Orotate. (S)-Dihydroorotate + Quinone <=> Orotate + Hydroquinone (R01868, EC 1.3.5.2). Catalysed by dihydroorotate dehydrogenase: IA203_06605.
Orotidine 5'-phosphate => UMP. Orotidine 5'-phosphate <=> UMP + CO2 (R00965, EC 4.1.1.23). Catalysed by orotidine-5'-phosphate decarboxylase: pyrF (IA203_06950).
Pimelate => Pimeloyl-CoA. ATP + Pimelate + CoA <=> AMP + Diphosphate + Pimeloyl-CoA (R03209, EC 6.2.1.14). Catalysed by 6-carboxyhexanoate--CoA ligase: IA203_07480.
8-Amino-7-(carboxyamino)nonanoate => Dethiobiotin. 8-Amino-7-(carboxyamino)nonanoate + ATP <=> Dethiobiotin + ADP + Orthophosphate (R12934, EC 6.3.3.3). Catalysed by dethiobiotin synthetase: bioD.
D-Ribose 5-phosphate + D-Glyceraldehyde 3-phosphate + L-Glutamine => Pyridoxal phosphate. D-Ribose 5-phosphate + D-Glyceraldehyde 3-phosphate + L-Glutamine <=> Pyridoxal phosphate + L-Glutamate + 3 H2O + Orthophosphate (R10089, EC 4.3.3.6). Catalysed by pyridoxal 5'-phosphate synthase pdxS subunit: pdxS (IA203_06515).
7,8-Dihydroneopterin 3'-triphosphate => 7,8-Dihydroneopterin. 7,8-Dihydroneopterin 3'-triphosphate + 3 H2O <=> 7,8-Dihydroneopterin + 3 Orthophosphate (R04620, EC 3.1.3.1). Catalysed by alkaline phosphatase D: IA203_01275.
Chorismate => 4-Amino-4-deoxychorismate. Chorismate + L-Glutamine <=> 4-Amino-4-deoxychorismate + L-Glutamate (R01716, EC 2.6.1.85). Catalysed by para-aminobenzoate synthetase: IA203_07970.
4-Methyl-5-(2-phosphooxyethyl)thiazole + 4-Amino-5-hydroxymethyl-2-methylpyrimidine diphosphate => Thiamin monophosphate. 4-Amino-5-hydroxymethyl-2-methylpyrimidine diphosphate + 4-Methyl-5-(2-phosphooxyethyl)thiazole <=> Diphosphate + Thiamin monophosphate (R03223, EC 2.5.1.3). Catalysed by thiamine-phosphate pyrophosphorylase: IA203_03475; hydroxymethylpyrimidine kinase / phosphomethylpyrimidine kinase / thiamine-phosphate diphosphorylase: thiD.
Dihydrofolate <=> Folate. Dihydrofolate + NAD+ <=> Folate + NADH + H+ (R02235, EC 1.5.1.3). Catalysed by dihydrofolate reductase: IA203_03835.
Folate => Tetrahydrofolate. Tetrahydrofolate + 2 NAD+ <=> Folate + 2 NADH + 2 H+ (R00937, EC 1.5.1.3). Catalysed by dihydrofolate reductase: IA203_03835.
Tetrahydrofolate <=> THF-L-glutamate. ATP + Tetrahydrofolate + L-Glutamate <=> ADP + Orthophosphate + THF-L-glutamate (R00942, EC 6.3.2.17). Catalysed by dihydrofolate synthase / folylpolyglutamate synthase: IA203_09350.
Folate => Tetrahydrofolate. Tetrahydrofolate + 2 NADP+ <=> Folate + 2 NADPH + 2 H+ (R00940, EC 1.5.1.3). Catalysed by dihydrofolate reductase: IA203_03835.
Dihydrofolate <=> Folate. Dihydrofolate + NADP+ <=> Folate + NADPH + H+ (R02236, EC 1.5.1.3). Catalysed by dihydrofolate reductase: IA203_03835.
4-Amino-5-hydroxymethyl-2-methylpyrimidine => 4-Amino-2-methyl-5-(phosphooxymethyl)pyrimidine. ATP + 4-Amino-5-hydroxymethyl-2-methylpyrimidine <=> ADP + 4-Amino-2-methyl-5-(phosphooxymethyl)pyrimidine (R03471, EC 2.7.1.49). Catalysed by hydroxymethylpyrimidine kinase / phosphomethylpyrimidine kinase / thiamine-phosphate diphosphorylase: thiD.
Pyridoxal <=> Pyridoxal phosphate. ATP + Pyridoxal <=> ADP + Pyridoxal phosphate (R00174, EC 2.7.1.35). Catalysed by pyridoxine kinase: pdxY (IA203_09015).
L-Methionine => S-Adenosyl-L-methionine. Orthophosphate + Diphosphate + S-Adenosyl-L-methionine <=> ATP + L-Methionine + H2O (R00177, EC 2.5.1.6). Catalysed by S-adenosylmethionine synthetase: IA203_06925.
Nicotinamide => Nicotinate. Nicotinamide + H2O <=> Nicotinate + Ammonia (R01268, EC 3.5.1.19). Catalysed by nicotinamidase/pyrazinamidase: IA203_09605.
Nicotinate => Nicotinate D-ribonucleotide. Nicotinate D-ribonucleotide + Diphosphate + ADP + Orthophosphate <=> Nicotinate + 5-Phospho-alpha-D-ribose 1-diphosphate + ATP + H2O + H+ (R01724, EC 6.3.4.21). Catalysed by nicotinate phosphoribosyltransferase: IA203_09695.
Pyridoxine <=> Pyridoxine phosphate. ATP + Pyridoxine <=> ADP + Pyridoxine phosphate (R01909, EC 2.7.1.35). Catalysed by pyridoxine kinase: pdxY.
L-Cysteine => [Enzyme]-S-sulfanylcysteine. [Enzyme]-cysteine + L-Cysteine <=> [Enzyme]-S-sulfanylcysteine + L-Alanine (R07460, EC 2.8.1.7). Catalysed by cysteine desulfurase: IA203_05510.
7,8-Dihydrobiopterin => Tetrahydrobiopterin. Tetrahydrobiopterin + NADP+ <=> 7,8-Dihydrobiopterin + NADPH + H+ (R11765, EC 1.5.1.3). Catalysed by dihydrofolate reductase: IA203_03835.
THF-polyglutamate <=> THF-polyglutamate. ATP + THF-polyglutamate(n) + L-Glutamate <=> ADP + Orthophosphate + THF-polyglutamate(n+1) (R04241, EC 6.3.2.17). Catalysed by dihydrofolate synthase / folylpolyglutamate synthase: IA203_09350.

Modules complete in this genome
Coenzyme A biosynthesis, pantothenate => CoA (M00120)
Lipoic acid biosynthesis, plants and bacteria, octanoyl-ACP => dihydrolipoyl-E2/H (M00881)
Heme biosynthesis, bacteria, glutamyl-tRNA => coproporphyrin III => heme (M00926)
